# Glyoxylate and dicarboxylate metabolism - Bifidobacterium longum subsp. longum GT15
KEGG pathway blz00630
Organism: Bifidobacterium longum subsp. longum GT15 (Prokaryotes > Bacteria > Actinomycetota > Bifidobacterium)
The steps and any description are KEGG's general ones. This genome's genes are matched to them by orthology.
Only part of this genome's gene assignments is listed here.
Class: Metabolism > Carbohydrate metabolism

Reactions:
  Propanoyl-CoA => (S)-Methylmalonyl-CoA. ATP + Propanoyl-CoA + HCO3- <=> ADP + Orthophosphate + (S)-Methylmalonyl-CoA (R01859, EC 6.4.1.3). Catalysed by propionyl-CoA carboxylase beta subunit: BLGT_09305; acetyl-CoA/propionyl-CoA/long-chain acyl-CoA carboxylase, biotin carboxylase, biotin carboxyl carrier protein: BLGT_03240, BLGT_09310.
  2-Phosphoglycolate => Glycolate. 2-Phosphoglycolate + H2O <=> Glycolate + Orthophosphate (R01334, EC 3.1.3.18). Catalysed by phosphoglycolate phosphatase: BLGT_05415, BLGT_07935.
  Glycine => L-Serine. 5,10-Methylenetetrahydrofolate + Glycine + H2O <=> Tetrahydrofolate + L-Serine (R00945, EC 2.1.2.1). Catalysed by glycine hydroxymethyltransferase: BLGT_03795.
  Glycine => Ammonia. Glycine + Tetrahydrofolate + NAD+ <=> 5,10-Methylenetetrahydrofolate + Ammonia + CO2 + NADH + H+ (R01221, EC 1.4.1.27). Catalysed by dihydrolipoyl dehydrogenase: BLGT_03590.
  Acetyl-CoA + Oxaloacetate <=> Citrate. Citrate + CoA <=> Acetyl-CoA + H2O + Oxaloacetate (R00351, EC 2.3.3.1). Catalysed by citrate synthase: gltA (BLGT_08135).
  Citrate <=> cis-Aconitate. Citrate <=> cis-Aconitate + H2O (R01325, EC 4.2.1.3). Catalysed by aconitate hydratase A / 2-methylisocitrate dehydratase: BLGT_06450.
  cis-Aconitate <=> Isocitrate. Isocitrate <=> cis-Aconitate + H2O (R01900, EC 4.2.1.3). Catalysed by aconitate hydratase A / 2-methylisocitrate dehydratase: BLGT_06450.
  L-Glutamate => L-Glutamine. ATP + L-Glutamate + Ammonia <=> ADP + Orthophosphate + L-Glutamine (R00253, EC 6.3.1.2). Catalysed by glutamine synthetase: BLGT_03580, BLGT_06975.
  D-Glycerate => 2-Phospho-D-glycerate. D-Glycerate + ATP <=> 2-Phospho-D-glycerate + ADP (R08572, EC 2.7.1.165). Catalysed by glycerate 2-kinase: BLGT_04860.
  Ethylene glycol <=> Glycolaldehyde. Ethylene glycol + NAD+ <=> Glycolaldehyde + NADH + H+ (R01781, EC 1.1.1.77). Catalysed by lactaldehyde reductase: BLGT_08485.
